Valine, leucine and isoleucine biosynthesis in an organism or community that the file does not name
Subsystem of TBepi3207_SEED_model (celawson87/reverseEcology), a genome-scale metabolic model of an organism or community that the file does not name. It holds 9 reactions and 6 genes.
The model file names no subsystems; reactions are grouped by the subsystem or pathway that their identifiers have in BiGG, VMH, KEGG or MetaCyc, so a group may be only a fragment of its pathway.

- 3-Methyl-2-oxobutanoate + H2O + Acetyl-CoA => H+ + 2-Isopropylmalate + CoA in the cytosol_0. 3-Carboxy-3-hydroxy-4-methylpentanoate 3-methyl-2-oxobutanoate-lyase (EC 4.1.3.12), encoded by TBepi3207_CDS_528.
- 2-Isopropylmalate <=> 2-Isopropylmaleate + H2O in the cytosol_0. 2-Isopropylmalate hydro-lyase (EC 4.2.1.33), encoded by TBepi3207_CDS_741 or TBepi3207_CDS_742.
- 3-Isopropylmalate <=> 2-Isopropylmaleate + H2O in the cytosol_0. 3-Isopropylmalate hydro-lyase (EC 4.2.1.33), encoded by TBepi3207_CDS_742 and TBepi3207_CDS_741.
- 2,3-Dihydroxy-3-methylvalerate => 3MOP + H2O in the cytosol_0. 2 3 Dihydroxy 3 methylpentanoate hydro lyase (EC 4.2.1.9), encoded by TBepi3207_CDS_1145.
- NAD + 3-Isopropylmalate <=> 2-isopropyl-3-oxosuccinate + H+ + NADH in the cytosol_0. 3-Isopropylmalate:NAD+ oxidoreductase (EC 1.1.1.85), encoded by TBepi3207_CDS_689.
- 2-isopropyl-3-oxosuccinate + H+ => CO2 + 4MOP in the cytosol_0. 2-Oxo-4-methyl-3-carboxypentanoate decarboxylation, encoded by unknown gene.
- NADP + 2,3-Dihydroxy-3-methylvalerate <=> H+ + (R)-3-Hydroxy-3-methyl-2-oxopentanoate + NADPH in the cytosol_0. 2 3 Dihydroxy 3 methylpentanoate NADP oxidoreductase (EC 1.1.1.86), encoded by TBepi3207_CDS_691.
- 2-Aceto-2-hydroxybutanoate <=> (R)-3-Hydroxy-3-methyl-2-oxopentanoate in the cytosol_0. (S)-2-Aceto-2-hydroxybutanoate:NADP+ oxidoreductase (isomerizing) (EC 5.4.99.3), encoded by TBepi3207_CDS_691.
- NADP + 2,3-Dihydroxy-isovalerate <=> H+ + 2-Oxo-3-hydroxyisovalerate + NADPH in the cytosol_0. 2 3 Dihydroxy 3 methylbutanoate NADP oxidoreductase (EC 1.1.1.86), encoded by TBepi3207_CDS_691.